Organism: Homo sapiens

Associated metabolites:
PC(20:5(7Z,9Z,11E,13E,17Z)-3OH(5,6,15)/20:3(8Z,11Z,14Z)); PC(20:5(7Z,9Z,11E,13E,17Z)-3OH(5,6,15)/20:4(5Z,8Z,11Z,14Z)); PC(20:5(7Z,9Z,11E,13E,17Z)-3OH(5,6,15)/20:4(8Z,11Z,14Z,17Z)); PC(20:5(7Z,9Z,11E,13E,17Z)-3OH(5,6,15)/20:5(5Z,8Z,11Z,14Z,17Z)); PC(20:5(7Z,9Z,11E,13E,17Z)-3OH(5,6,15)/22:0); PC(20:5(7Z,9Z,11E,13E,17Z)-3OH(5,6,15)/22:1(13Z)); PC(20:5(7Z,9Z,11E,13E,17Z)-3OH(5,6,15)/22:2(13Z,16Z)); PC(20:5(7Z,9Z,11E,13E,17Z)-3OH(5,6,15)/22:3(10Z,13Z,16Z)); PC(20:5(7Z,9Z,11E,13E,17Z)-3OH(5,6,15)/22:4(7Z,10Z,13Z,16Z)); PC(20:5(7Z,9Z,11E,13E,17Z)-3OH(5,6,15)/22:5(4Z,7Z,10Z,13Z,16Z)); PC(20:5(7Z,9Z,11E,13E,17Z)-3OH(5,6,15)/22:5(7Z,10Z,13Z,16Z,19Z)); PC(20:5(7Z,9Z,11E,13E,17Z)-3OH(5,6,15)/22:6(4Z,7Z,10Z,13Z,16Z,19Z)); PC(20:5(7Z,9Z,11E,13E,17Z)-3OH(5,6,15)/24:0); PC(20:5(7Z,9Z,11E,13E,17Z)-3OH(5,6,15)/24:1(15Z)); PC(20:5(7Z,9Z,11E,13E,17Z)-3OH(5,6,15)/2:0); PC(20:5(7Z,9Z,11E,13E,17Z)-3OH(5,6,15)/DiMe(11,3)); PC(20:5(7Z,9Z,11E,13E,17Z)-3OH(5,6,15)/DiMe(11,5)); PC(20:5(7Z,9Z,11E,13E,17Z)-3OH(5,6,15)/DiMe(13,5)); PC(20:5(7Z,9Z,11E,13E,17Z)-3OH(5,6,15)/DiMe(9,3)); PC(20:5(7Z,9Z,11E,13E,17Z)-3OH(5,6,15)/DiMe(9,5)); PC(20:5(7Z,9Z,11E,13E,17Z)-3OH(5,6,15)/P-16:0); PC(20:5(7Z,9Z,11E,13E,17Z)-3OH(5,6,15)/P-18:0); PC(20:5(7Z,9Z,11E,13E,17Z)-3OH(5,6,15)/P-18:1(11Z)); PC(20:5(7Z,9Z,11E,13E,17Z)-3OH(5,6,15)/P-18:1(9Z)); PC(22:0/18:1(12Z)-2OH(9,10)); PC(22:0/18:1(12Z)-O(9S,10R)); PC(22:0/18:1(9Z)-O(12,13)); PC(22:0/18:2(10E,12Z)+=O(9)); PC(22:0/18:2(9Z,11E)+=O(13)); PC(22:0/18:3(10,12,15)-OH(9)); PC(22:0/18:3(9,11,15)-OH(13)); PC(22:0/20:3(5Z,11Z,14Z)-O(8,9)); PC(22:0/20:3(5Z,8Z,11Z)-O(14R,15S)); PC(22:0/20:3(5Z,8Z,14Z)-O(11S,12R)); PC(22:0/20:3(6,8,11)-OH(5)); PC(22:0/20:3(8Z,11Z,14Z)-2OH(5,6)); PC(22:0/20:3(8Z,11Z,14Z)-O(5,6)); PC(22:0/20:4(5E,8Z,12Z,14Z)-OH(11R)); PC(22:0/20:4(5Z,7E,11Z,14Z)-OH(9)); PC(22:0/20:4(5Z,8Z,10E,14Z)-OH(12S)); PC(22:0/20:4(5Z,8Z,11Z,13E)+=O(15)); PC(22:0/20:4(5Z,8Z,11Z,13E)-OH(15S)); PC(22:0/20:4(5Z,8Z,11Z,14Z)-OH(16R)); PC(22:0/20:4(5Z,8Z,11Z,14Z)-OH(17)); PC(22:0/20:4(5Z,8Z,11Z,14Z)-OH(18R)); PC(22:0/20:4(5Z,8Z,11Z,14Z)-OH(19S)); PC(22:0/20:4(5Z,8Z,11Z,14Z)-OH(20)); PC(22:0/20:4(6E,8Z,11Z,13E)-2OH(5S,15S)); PC(22:0/20:4(6E,8Z,11Z,14Z)+=O(5)); PC(22:0/20:4(6E,8Z,11Z,14Z)-OH(5S)); PC(22:0/20:4(6Z,8E,10E,14Z)-2OH(5S,12R)); PC(22:0/20:4(7E,9E,11Z,13E)-3OH(5S,6R,15S)); PC(22:0/20:4(8Z,11Z,14Z,17Z)-2OH(5S,6R)); PC(22:0/20:5(5Z,8Z,10E,14Z,17Z)-OH(12)); PC(22:0/20:5(5Z,8Z,11Z,14Z,16E)-OH(18)); PC(22:0/20:5(5Z,8Z,11Z,14Z,16E)-OH(18R)); PC(22:0/20:5(6E,8Z,11Z,14Z,17Z)-OH(5)); PC(22:0/20:5(7Z,9Z,11E,13E,17Z)-3OH(5,6,15)); PC(22:0/22:5(4Z,7Z,10Z,13Z,19Z)-O(16,17)); PC(22:0/22:6(4Z,7Z,10Z,12E,16Z,19Z)-OH(14)); PC(22:0/22:6(4Z,7Z,10Z,13E,15E,19Z)-OH(17)); PC(22:0/22:6(4Z,7Z,11E,13Z,15E,19Z)-2OH(10S,17)); PC(22:0/22:6(4Z,8Z,10Z,13Z,16Z,19Z)-OH(7)); PC(22:0/22:6(5Z,7Z,10Z,13Z,16Z,19Z)-OH(4)); PC(22:0/22:6(5Z,8E,10Z,13Z,15E,19Z)-2OH(7S, 17S)); PC(22:0/5-iso PGF2VI); PC(22:0/6 keto-PGF1alpha); PC(22:0/LTE4); PC(22:0/PGD1); PC(22:0/PGD2); PC(22:0/PGE1); PC(22:0/PGE2); PC(22:0/PGF1alpha); PC(22:0/PGF2alpha); PC(22:0/PGJ2); PC(22:0/TXB2); PC(22:1(13Z)/18:1(12Z)-2OH(9,10)); PC(22:1(13Z)/18:1(12Z)-O(9S,10R)); PC(22:1(13Z)/18:1(9Z)-O(12,13)); PC(22:1(13Z)/18:2(10E,12Z)+=O(9)); PC(22:1(13Z)/18:2(9Z,11E)+=O(13)); PC(22:1(13Z)/18:3(10,12,15)-OH(9)); PC(22:1(13Z)/18:3(9,11,15)-OH(13)); PC(22:1(13Z)/20:3(5Z,11Z,14Z)-O(8,9)); PC(22:1(13Z)/20:3(5Z,8Z,11Z)-O(14R,15S)); PC(22:1(13Z)/20:3(5Z,8Z,14Z)-O(11S,12R)); PC(22:1(13Z)/20:3(6,8,11)-OH(5)); PC(22:1(13Z)/20:3(8Z,11Z,14Z)-2OH(5,6)); PC(22:1(13Z)/20:3(8Z,11Z,14Z)-O(5,6)); PC(22:1(13Z)/20:4(5E,8Z,12Z,14Z)-OH(11R)); PC(22:1(13Z)/20:4(5Z,7E,11Z,14Z)-OH(9)); PC(22:1(13Z)/20:4(5Z,8Z,10E,14Z)-OH(12S)); PC(22:1(13Z)/20:4(5Z,8Z,11Z,13E)+=O(15)); PC(22:1(13Z)/20:4(5Z,8Z,11Z,13E)-OH(15S)); PC(22:1(13Z)/20:4(5Z,8Z,11Z,14Z)-OH(16R)); PC(22:1(13Z)/20:4(5Z,8Z,11Z,14Z)-OH(17)); PC(22:1(13Z)/20:4(5Z,8Z,11Z,14Z)-OH(18R)); PC(22:1(13Z)/20:4(5Z,8Z,11Z,14Z)-OH(19S)); PC(22:1(13Z)/20:4(5Z,8Z,11Z,14Z)-OH(20)); PC(22:1(13Z)/20:4(6E,8Z,11Z,13E)-2OH(5S,15S)); PC(22:1(13Z)/20:4(6E,8Z,11Z,14Z)+=O(5)); PC(22:1(13Z)/20:4(6E,8Z,11Z,14Z)-OH(5S)); PC(22:1(13Z)/20:4(6Z,8E,10E,14Z)-2OH(5S,12R)); PC(22:1(13Z)/20:4(7E,9E,11Z,13E)-3OH(5S,6R,15S)); PC(22:1(13Z)/20:4(8Z,11Z,14Z,17Z)-2OH(5S,6R)); PC(22:1(13Z)/20:5(5Z,8Z,10E,14Z,17Z)-OH(12)); PC(22:1(13Z)/20:5(5Z,8Z,11Z,14Z,16E)-OH(18)); PC(22:1(13Z)/20:5(5Z,8Z,11Z,14Z,16E)-OH(18R)); PC(22:1(13Z)/20:5(6E,8Z,11Z,14Z,17Z)-OH(5)); PC(22:1(13Z)/20:5(7Z,9Z,11E,13E,17Z)-3OH(5,6,15)); PC(22:1(13Z)/22:5(4Z,7Z,10Z,13Z,19Z)-O(16,17)); PC(22:1(13Z)/22:6(4Z,7Z,10Z,12E,16Z,19Z)-OH(14)); PC(22:1(13Z)/22:6(4Z,7Z,10Z,13E,15E,19Z)-OH(17)); PC(22:1(13Z)/22:6(4Z,7Z,11E,13Z,15E,19Z)-2OH(10S,17)); PC(22:1(13Z)/22:6(4Z,8Z,10Z,13Z,16Z,19Z)-OH(7)); PC(22:1(13Z)/22:6(5Z,7Z,10Z,13Z,16Z,19Z)-OH(4)); PC(22:1(13Z)/22:6(5Z,8E,10Z,13Z,15E,19Z)-2OH(7S, 17S)); PC(22:1(13Z)/5-iso PGF2VI); PC(22:1(13Z)/6 keto-PGF1alpha); PC(22:1(13Z)/LTE4); PC(22:1(13Z)/PGD1); PC(22:1(13Z)/PGD2); PC(22:1(13Z)/PGE1); PC(22:1(13Z)/PGE2); PC(22:1(13Z)/PGF1alpha); PC(22:1(13Z)/PGF2alpha); PC(22:1(13Z)/PGJ2); PC(22:1(13Z)/TXB2); PC(22:2(13Z,16Z)/18:1(12Z)-2OH(9,10)); PC(22:2(13Z,16Z)/18:1(12Z)-O(9S,10R)); PC(22:2(13Z,16Z)/18:1(9Z)-O(12,13)); PC(22:2(13Z,16Z)/18:2(10E,12Z)+=O(9)); PC(22:2(13Z,16Z)/18:2(9Z,11E)+=O(13)); PC(22:2(13Z,16Z)/18:3(10,12,15)-OH(9)); PC(22:2(13Z,16Z)/18:3(9,11,15)-OH(13)); PC(22:2(13Z,16Z)/20:3(5Z,11Z,14Z)-O(8,9)); PC(22:2(13Z,16Z)/20:3(5Z,8Z,11Z)-O(14R,15S)); PC(22:2(13Z,16Z)/20:3(5Z,8Z,14Z)-O(11S,12R)); PC(22:2(13Z,16Z)/20:3(6,8,11)-OH(5)); PC(22:2(13Z,16Z)/20:3(8Z,11Z,14Z)-2OH(5,6)); PC(22:2(13Z,16Z)/20:3(8Z,11Z,14Z)-O(5,6)); PC(22:2(13Z,16Z)/20:4(5E,8Z,12Z,14Z)-OH(11R)); PC(22:2(13Z,16Z)/20:4(5Z,7E,11Z,14Z)-OH(9)); PC(22:2(13Z,16Z)/20:4(5Z,8Z,10E,14Z)-OH(12S)); PC(22:2(13Z,16Z)/20:4(5Z,8Z,11Z,13E)+=O(15)); PC(22:2(13Z,16Z)/20:4(5Z,8Z,11Z,13E)-OH(15S)); PC(22:2(13Z,16Z)/20:4(5Z,8Z,11Z,14Z)-OH(16R)); PC(22:2(13Z,16Z)/20:4(5Z,8Z,11Z,14Z)-OH(17)); PC(22:2(13Z,16Z)/20:4(5Z,8Z,11Z,14Z)-OH(18R)); PC(22:2(13Z,16Z)/20:4(5Z,8Z,11Z,14Z)-OH(19S)); PC(22:2(13Z,16Z)/20:4(5Z,8Z,11Z,14Z)-OH(20)); PC(22:2(13Z,16Z)/20:4(6E,8Z,11Z,13E)-2OH(5S,15S)); PC(22:2(13Z,16Z)/20:4(6E,8Z,11Z,14Z)+=O(5)); PC(22:2(13Z,16Z)/20:4(6E,8Z,11Z,14Z)-OH(5S)); PC(22:2(13Z,16Z)/20:4(6Z,8E,10E,14Z)-2OH(5S,12R)); PC(22:2(13Z,16Z)/20:4(7E,9E,11Z,13E)-3OH(5S,6R,15S)); PC(22:2(13Z,16Z)/20:4(8Z,11Z,14Z,17Z)-2OH(5S,6R)); PC(22:2(13Z,16Z)/20:5(5Z,8Z,10E,14Z,17Z)-OH(12)); PC(22:2(13Z,16Z)/20:5(5Z,8Z,11Z,14Z,16E)-OH(18)); PC(22:2(13Z,16Z)/20:5(5Z,8Z,11Z,14Z,16E)-OH(18R)); PC(22:2(13Z,16Z)/20:5(6E,8Z,11Z,14Z,17Z)-OH(5)); PC(22:2(13Z,16Z)/20:5(7Z,9Z,11E,13E,17Z)-3OH(5,6,15)); PC(22:2(13Z,16Z)/22:5(4Z,7Z,10Z,13Z,19Z)-O(16,17)); PC(22:2(13Z,16Z)/22:6(4Z,7Z,10Z,12E,16Z,19Z)-OH(14)); PC(22:2(13Z,16Z)/22:6(4Z,7Z,10Z,13E,15E,19Z)-OH(17)); PC(22:2(13Z,16Z)/22:6(4Z,7Z,11E,13Z,15E,19Z)-2OH(10S,17)); PC(22:2(13Z,16Z)/22:6(4Z,8Z,10Z,13Z,16Z,19Z)-OH(7)); PC(22:2(13Z,16Z)/22:6(5Z,7Z,10Z,13Z,16Z,19Z)-OH(4)); PC(22:2(13Z,16Z)/22:6(5Z,8E,10Z,13Z,15E,19Z)-2OH(7S, 17S)); PC(22:2(13Z,16Z)/5-iso PGF2VI); PC(22:2(13Z,16Z)/6 keto-PGF1alpha); PC(22:2(13Z,16Z)/LTE4); PC(22:2(13Z,16Z)/PGD1); PC(22:2(13Z,16Z)/PGD2); PC(22:2(13Z,16Z)/PGE1); PC(22:2(13Z,16Z)/PGE2); PC(22:2(13Z,16Z)/PGF1alpha); PC(22:2(13Z,16Z)/PGF2alpha); PC(22:2(13Z,16Z)/PGJ2); PC(22:2(13Z,16Z)/TXB2); PC(22:3(10Z,13Z,16Z)/18:1(12Z)-2OH(9,10)); PC(22:3(10Z,13Z,16Z)/18:1(12Z)-O(9S,10R)); PC(22:3(10Z,13Z,16Z)/18:1(9Z)-O(12,13)); PC(22:3(10Z,13Z,16Z)/18:2(10E,12Z)+=O(9)); PC(22:3(10Z,13Z,16Z)/18:2(9Z,11E)+=O(13)); PC(22:3(10Z,13Z,16Z)/18:3(10,12,15)-OH(9)); PC(22:3(10Z,13Z,16Z)/18:3(9,11,15)-OH(13)); PC(22:3(10Z,13Z,16Z)/20:3(5Z,11Z,14Z)-O(8,9)); PC(22:3(10Z,13Z,16Z)/20:3(5Z,8Z,11Z)-O(14R,15S)); PC(22:3(10Z,13Z,16Z)/20:3(5Z,8Z,14Z)-O(11S,12R)); PC(22:3(10Z,13Z,16Z)/20:3(6,8,11)-OH(5)); PC(22:3(10Z,13Z,16Z)/20:3(8Z,11Z,14Z)-2OH(5,6)); PC(22:3(10Z,13Z,16Z)/20:3(8Z,11Z,14Z)-O(5,6)); PC(22:3(10Z,13Z,16Z)/20:4(5E,8Z,12Z,14Z)-OH(11R)); PC(22:3(10Z,13Z,16Z)/20:4(5Z,7E,11Z,14Z)-OH(9)); PC(22:3(10Z,13Z,16Z)/20:4(5Z,8Z,10E,14Z)-OH(12S)); PC(22:3(10Z,13Z,16Z)/20:4(5Z,8Z,11Z,13E)+=O(15)); PC(22:3(10Z,13Z,16Z)/20:4(5Z,8Z,11Z,13E)-OH(15S)); PC(22:3(10Z,13Z,16Z)/20:4(5Z,8Z,11Z,14Z)-OH(16R)); PC(22:3(10Z,13Z,16Z)/20:4(5Z,8Z,11Z,14Z)-OH(17)); PC(22:3(10Z,13Z,16Z)/20:4(5Z,8Z,11Z,14Z)-OH(18R)); PC(22:3(10Z,13Z,16Z)/20:4(5Z,8Z,11Z,14Z)-OH(19S)); PC(22:3(10Z,13Z,16Z)/20:4(5Z,8Z,11Z,14Z)-OH(20)); PC(22:3(10Z,13Z,16Z)/20:4(6E,8Z,11Z,13E)-2OH(5S,15S)); PC(22:3(10Z,13Z,16Z)/20:4(6E,8Z,11Z,14Z)+=O(5)); PC(22:3(10Z,13Z,16Z)/20:4(6E,8Z,11Z,14Z)-OH(5S)); PC(22:3(10Z,13Z,16Z)/20:4(6Z,8E,10E,14Z)-2OH(5S,12R)); PC(22:3(10Z,13Z,16Z)/20:4(7E,9E,11Z,13E)-3OH(5S,6R,15S)); PC(22:3(10Z,13Z,16Z)/20:4(8Z,11Z,14Z,17Z)-2OH(5S,6R)); PC(22:3(10Z,13Z,16Z)/20:5(5Z,8Z,10E,14Z,17Z)-OH(12)); PC(22:3(10Z,13Z,16Z)/20:5(5Z,8Z,11Z,14Z,16E)-OH(18)); PC(22:3(10Z,13Z,16Z)/20:5(5Z,8Z,11Z,14Z,16E)-OH(18R)); PC(22:3(10Z,13Z,16Z)/20:5(6E,8Z,11Z,14Z,17Z)-OH(5)); PC(22:3(10Z,13Z,16Z)/20:5(7Z,9Z,11E,13E,17Z)-3OH(5,6,15)); PC(22:3(10Z,13Z,16Z)/22:5(4Z,7Z,10Z,13Z,19Z)-O(16,17)); PC(22:3(10Z,13Z,16Z)/22:6(4Z,7Z,10Z,12E,16Z,19Z)-OH(14)); PC(22:3(10Z,13Z,16Z)/22:6(4Z,7Z,10Z,13E,15E,19Z)-OH(17)); PC(22:3(10Z,13Z,16Z)/22:6(4Z,7Z,11E,13Z,15E,19Z)-2OH(10S,17)); PC(22:3(10Z,13Z,16Z)/22:6(4Z,8Z,10Z,13Z,16Z,19Z)-OH(7)); PC(22:3(10Z,13Z,16Z)/22:6(5Z,7Z,10Z,13Z,16Z,19Z)-OH(4)); PC(22:3(10Z,13Z,16Z)/22:6(5Z,8E,10Z,13Z,15E,19Z)-2OH(7S, 17S)); PC(22:3(10Z,13Z,16Z)/5-iso PGF2VI); PC(22:3(10Z,13Z,16Z)/6 keto-PGF1alpha); PC(22:3(10Z,13Z,16Z)/LTE4); PC(22:3(10Z,13Z,16Z)/PGD1); PC(22:3(10Z,13Z,16Z)/PGD2); PC(22:3(10Z,13Z,16Z)/PGE1); PC(22:3(10Z,13Z,16Z)/PGE2); PC(22:3(10Z,13Z,16Z)/PGF1alpha); PC(22:3(10Z,13Z,16Z)/PGF2alpha); PC(22:3(10Z,13Z,16Z)/PGJ2); PC(22:3(10Z,13Z,16Z)/TXB2); PC(22:4(7Z,10Z,13Z,16Z)/18:1(12Z)-2OH(9,10)); PC(22:4(7Z,10Z,13Z,16Z)/18:1(12Z)-O(9S,10R)); PC(22:4(7Z,10Z,13Z,16Z)/18:1(9Z)-O(12,13)); PC(22:4(7Z,10Z,13Z,16Z)/18:2(10E,12Z)+=O(9)); PC(22:4(7Z,10Z,13Z,16Z)/18:2(9Z,11E)+=O(13)); PC(22:4(7Z,10Z,13Z,16Z)/18:3(10,12,15)-OH(9)); PC(22:4(7Z,10Z,13Z,16Z)/18:3(9,11,15)-OH(13)); PC(22:4(7Z,10Z,13Z,16Z)/20:3(5Z,11Z,14Z)-O(8,9)); PC(22:4(7Z,10Z,13Z,16Z)/20:3(5Z,8Z,11Z)-O(14R,15S)); PC(22:4(7Z,10Z,13Z,16Z)/20:3(5Z,8Z,14Z)-O(11S,12R)); PC(22:4(7Z,10Z,13Z,16Z)/20:3(6,8,11)-OH(5)); PC(22:4(7Z,10Z,13Z,16Z)/20:3(8Z,11Z,14Z)-2OH(5,6)); PC(22:4(7Z,10Z,13Z,16Z)/20:3(8Z,11Z,14Z)-O(5,6)); PC(22:4(7Z,10Z,13Z,16Z)/20:4(5E,8Z,12Z,14Z)-OH(11R)); PC(22:4(7Z,10Z,13Z,16Z)/20:4(5Z,7E,11Z,14Z)-OH(9)); PC(22:4(7Z,10Z,13Z,16Z)/20:4(5Z,8Z,10E,14Z)-OH(12S)); PC(22:4(7Z,10Z,13Z,16Z)/20:4(5Z,8Z,11Z,13E)+=O(15)); PC(22:4(7Z,10Z,13Z,16Z)/20:4(5Z,8Z,11Z,13E)-OH(15S)); PC(22:4(7Z,10Z,13Z,16Z)/20:4(5Z,8Z,11Z,14Z)-OH(16R)); PC(22:4(7Z,10Z,13Z,16Z)/20:4(5Z,8Z,11Z,14Z)-OH(17)); PC(22:4(7Z,10Z,13Z,16Z)/20:4(5Z,8Z,11Z,14Z)-OH(18R)); PC(22:4(7Z,10Z,13Z,16Z)/20:4(5Z,8Z,11Z,14Z)-OH(19S)); PC(22:4(7Z,10Z,13Z,16Z)/20:4(5Z,8Z,11Z,14Z)-OH(20)); PC(22:4(7Z,10Z,13Z,16Z)/20:4(6E,8Z,11Z,13E)-2OH(5S,15S)); PC(22:4(7Z,10Z,13Z,16Z)/20:4(6E,8Z,11Z,14Z)+=O(5)); PC(22:4(7Z,10Z,13Z,16Z)/20:4(6E,8Z,11Z,14Z)-OH(5S)); PC(22:4(7Z,10Z,13Z,16Z)/20:4(6Z,8E,10E,14Z)-2OH(5S,12R)); PC(22:4(7Z,10Z,13Z,16Z)/20:4(7E,9E,11Z,13E)-3OH(5S,6R,15S)); PC(22:4(7Z,10Z,13Z,16Z)/20:4(8Z,11Z,14Z,17Z)-2OH(5S,6R)); PC(22:4(7Z,10Z,13Z,16Z)/20:5(5Z,8Z,10E,14Z,17Z)-OH(12)); PC(22:4(7Z,10Z,13Z,16Z)/20:5(5Z,8Z,11Z,14Z,16E)-OH(18)); PC(22:4(7Z,10Z,13Z,16Z)/20:5(5Z,8Z,11Z,14Z,16E)-OH(18R)); PC(22:4(7Z,10Z,13Z,16Z)/20:5(6E,8Z,11Z,14Z,17Z)-OH(5)); PC(22:4(7Z,10Z,13Z,16Z)/20:5(7Z,9Z,11E,13E,17Z)-3OH(5,6,15)); PC(22:4(7Z,10Z,13Z,16Z)/22:5(4Z,7Z,10Z,13Z,19Z)-O(16,17)); PC(22:4(7Z,10Z,13Z,16Z)/22:6(4Z,7Z,10Z,12E,16Z,19Z)-OH(14)); PC(22:4(7Z,10Z,13Z,16Z)/22:6(4Z,7Z,10Z,13E,15E,19Z)-OH(17)); PC(22:4(7Z,10Z,13Z,16Z)/22:6(4Z,7Z,11E,13Z,15E,19Z)-2OH(10S,17)); PC(22:4(7Z,10Z,13Z,16Z)/22:6(4Z,8Z,10Z,13Z,16Z,19Z)-OH(7)); PC(22:4(7Z,10Z,13Z,16Z)/22:6(5Z,7Z,10Z,13Z,16Z,19Z)-OH(4)); PC(22:4(7Z,10Z,13Z,16Z)/22:6(5Z,8E,10Z,13Z,15E,19Z)-2OH(7S, 17S)); PC(22:4(7Z,10Z,13Z,16Z)/5-iso PGF2VI); PC(22:4(7Z,10Z,13Z,16Z)/6 keto-PGF1alpha); PC(22:4(7Z,10Z,13Z,16Z)/LTE4); PC(22:4(7Z,10Z,13Z,16Z)/PGD1); PC(22:4(7Z,10Z,13Z,16Z)/PGD2); PC(22:4(7Z,10Z,13Z,16Z)/PGE1); PC(22:4(7Z,10Z,13Z,16Z)/PGE2); PC(22:4(7Z,10Z,13Z,16Z)/PGF1alpha); PC(22:4(7Z,10Z,13Z,16Z)/PGF2alpha); PC(22:4(7Z,10Z,13Z,16Z)/PGJ2); PC(22:4(7Z,10Z,13Z,16Z)/TXB2); PC(22:5(4Z,7Z,10Z,13Z,16Z)/18:1(12Z)-2OH(9,10)); PC(22:5(4Z,7Z,10Z,13Z,16Z)/18:1(12Z)-O(9S,10R)); PC(22:5(4Z,7Z,10Z,13Z,16Z)/18:1(9Z)-O(12,13)); PC(22:5(4Z,7Z,10Z,13Z,16Z)/18:2(10E,12Z)+=O(9)); PC(22:5(4Z,7Z,10Z,13Z,16Z)/18:2(9Z,11E)+=O(13)); PC(22:5(4Z,7Z,10Z,13Z,16Z)/18:3(10,12,15)-OH(9)); PC(22:5(4Z,7Z,10Z,13Z,16Z)/18:3(9,11,15)-OH(13)); PC(22:5(4Z,7Z,10Z,13Z,16Z)/20:3(5Z,11Z,14Z)-O(8,9)); PC(22:5(4Z,7Z,10Z,13Z,16Z)/20:3(5Z,8Z,11Z)-O(14R,15S)); PC(22:5(4Z,7Z,10Z,13Z,16Z)/20:3(5Z,8Z,14Z)-O(11S,12R)); PC(22:5(4Z,7Z,10Z,13Z,16Z)/20:3(6,8,11)-OH(5)); PC(22:5(4Z,7Z,10Z,13Z,16Z)/20:3(8Z,11Z,14Z)-2OH(5,6)); PC(22:5(4Z,7Z,10Z,13Z,16Z)/20:3(8Z,11Z,14Z)-O(5,6)); PC(22:5(4Z,7Z,10Z,13Z,16Z)/20:4(5E,8Z,12Z,14Z)-OH(11R)); PC(22:5(4Z,7Z,10Z,13Z,16Z)/20:4(5Z,7E,11Z,14Z)-OH(9)); PC(22:5(4Z,7Z,10Z,13Z,16Z)/20:4(5Z,8Z,10E,14Z)-OH(12S)); PC(22:5(4Z,7Z,10Z,13Z,16Z)/20:4(5Z,8Z,11Z,13E)+=O(15)); PC(22:5(4Z,7Z,10Z,13Z,16Z)/20:4(5Z,8Z,11Z,13E)-OH(15S)); PC(22:5(4Z,7Z,10Z,13Z,16Z)/20:4(5Z,8Z,11Z,14Z)-OH(16R)); PC(22:5(4Z,7Z,10Z,13Z,16Z)/20:4(5Z,8Z,11Z,14Z)-OH(17)); PC(22:5(4Z,7Z,10Z,13Z,16Z)/20:4(5Z,8Z,11Z,14Z)-OH(18R)); PC(22:5(4Z,7Z,10Z,13Z,16Z)/20:4(5Z,8Z,11Z,14Z)-OH(19S)); PC(22:5(4Z,7Z,10Z,13Z,16Z)/20:4(5Z,8Z,11Z,14Z)-OH(20)); PC(22:5(4Z,7Z,10Z,13Z,16Z)/20:4(6E,8Z,11Z,13E)-2OH(5S,15S)); PC(22:5(4Z,7Z,10Z,13Z,16Z)/20:4(6E,8Z,11Z,14Z)+=O(5)); PC(22:5(4Z,7Z,10Z,13Z,16Z)/20:4(6E,8Z,11Z,14Z)-OH(5S)); PC(22:5(4Z,7Z,10Z,13Z,16Z)/20:4(6Z,8E,10E,14Z)-2OH(5S,12R)); PC(22:5(4Z,7Z,10Z,13Z,16Z)/20:4(7E,9E,11Z,13E)-3OH(5S,6R,15S)); PC(22:5(4Z,7Z,10Z,13Z,16Z)/20:4(8Z,11Z,14Z,17Z)-2OH(5S,6R)); PC(22:5(4Z,7Z,10Z,13Z,16Z)/20:5(5Z,8Z,10E,14Z,17Z)-OH(12)); PC(22:5(4Z,7Z,10Z,13Z,16Z)/20:5(5Z,8Z,11Z,14Z,16E)-OH(18)); PC(22:5(4Z,7Z,10Z,13Z,16Z)/20:5(5Z,8Z,11Z,14Z,16E)-OH(18R)); PC(22:5(4Z,7Z,10Z,13Z,16Z)/20:5(6E,8Z,11Z,14Z,17Z)-OH(5)); PC(22:5(4Z,7Z,10Z,13Z,16Z)/20:5(7Z,9Z,11E,13E,17Z)-3OH(5,6,15)); PC(22:5(4Z,7Z,10Z,13Z,16Z)/22:5(4Z,7Z,10Z,13Z,19Z)-O(16,17)); PC(22:5(4Z,7Z,10Z,13Z,16Z)/22:6(4Z,7Z,10Z,12E,16Z,19Z)-OH(14)); PC(22:5(4Z,7Z,10Z,13Z,16Z)/22:6(4Z,7Z,10Z,13E,15E,19Z)-OH(17)); PC(22:5(4Z,7Z,10Z,13Z,16Z)/22:6(4Z,7Z,11E,13Z,15E,19Z)-2OH(10S,17)); PC(22:5(4Z,7Z,10Z,13Z,16Z)/22:6(4Z,8Z,10Z,13Z,16Z,19Z)-OH(7)); PC(22:5(4Z,7Z,10Z,13Z,16Z)/22:6(5Z,7Z,10Z,13Z,16Z,19Z)-OH(4)); PC(22:5(4Z,7Z,10Z,13Z,16Z)/22:6(5Z,8E,10Z,13Z,15E,19Z)-2OH(7S, 17S)); PC(22:5(4Z,7Z,10Z,13Z,16Z)/5-iso PGF2VI); PC(22:5(4Z,7Z,10Z,13Z,16Z)/6 keto-PGF1alpha); PC(22:5(4Z,7Z,10Z,13Z,16Z)/LTE4); PC(22:5(4Z,7Z,10Z,13Z,16Z)/PGD1); PC(22:5(4Z,7Z,10Z,13Z,16Z)/PGD2); PC(22:5(4Z,7Z,10Z,13Z,16Z)/PGE1); PC(22:5(4Z,7Z,10Z,13Z,16Z)/PGE2); PC(22:5(4Z,7Z,10Z,13Z,16Z)/PGF1alpha); PC(22:5(4Z,7Z,10Z,13Z,16Z)/PGF2alpha); PC(22:5(4Z,7Z,10Z,13Z,16Z)/PGJ2); PC(22:5(4Z,7Z,10Z,13Z,16Z)/TXB2); PC(22:5(4Z,7Z,10Z,13Z,19Z)-O(16,17)/14:0); PC(22:5(4Z,7Z,10Z,13Z,19Z)-O(16,17)/14:1(9Z)); PC(22:5(4Z,7Z,10Z,13Z,19Z)-O(16,17)/15:0); PC(22:5(4Z,7Z,10Z,13Z,19Z)-O(16,17)/16:0); PC(22:5(4Z,7Z,10Z,13Z,19Z)-O(16,17)/16:1(9Z)); PC(22:5(4Z,7Z,10Z,13Z,19Z)-O(16,17)/17:0); PC(22:5(4Z,7Z,10Z,13Z,19Z)-O(16,17)/18:0); PC(22:5(4Z,7Z,10Z,13Z,19Z)-O(16,17)/18:1(11Z)); PC(22:5(4Z,7Z,10Z,13Z,19Z)-O(16,17)/18:1(9Z)); PC(22:5(4Z,7Z,10Z,13Z,19Z)-O(16,17)/18:2(9Z,12Z)); PC(22:5(4Z,7Z,10Z,13Z,19Z)-O(16,17)/18:3(6Z,9Z,12Z)); PC(22:5(4Z,7Z,10Z,13Z,19Z)-O(16,17)/18:3(9Z,12Z,15Z)); PC(22:5(4Z,7Z,10Z,13Z,19Z)-O(16,17)/18:4(6Z,9Z,12Z,15Z)); PC(22:5(4Z,7Z,10Z,13Z,19Z)-O(16,17)/20:0); PC(22:5(4Z,7Z,10Z,13Z,19Z)-O(16,17)/20:1(11Z)); PC(22:5(4Z,7Z,10Z,13Z,19Z)-O(16,17)/20:2(11Z,14Z)); PC(22:5(4Z,7Z,10Z,13Z,19Z)-O(16,17)/20:3(5Z,8Z,11Z)); PC(22:5(4Z,7Z,10Z,13Z,19Z)-O(16,17)/20:3(8Z,11Z,14Z)); PC(22:5(4Z,7Z,10Z,13Z,19Z)-O(16,17)/20:4(5Z,8Z,11Z,14Z)); PC(22:5(4Z,7Z,10Z,13Z,19Z)-O(16,17)/20:4(8Z,11Z,14Z,17Z)); PC(22:5(4Z,7Z,10Z,13Z,19Z)-O(16,17)/20:5(5Z,8Z,11Z,14Z,17Z)); PC(22:5(4Z,7Z,10Z,13Z,19Z)-O(16,17)/22:0); PC(22:5(4Z,7Z,10Z,13Z,19Z)-O(16,17)/22:1(13Z)); PC(22:5(4Z,7Z,10Z,13Z,19Z)-O(16,17)/22:2(13Z,16Z)); PC(22:5(4Z,7Z,10Z,13Z,19Z)-O(16,17)/22:3(10Z,13Z,16Z)); PC(22:5(4Z,7Z,10Z,13Z,19Z)-O(16,17)/22:4(7Z,10Z,13Z,16Z)); PC(22:5(4Z,7Z,10Z,13Z,19Z)-O(16,17)/22:5(4Z,7Z,10Z,13Z,16Z)); PC(22:5(4Z,7Z,10Z,13Z,19Z)-O(16,17)/22:5(7Z,10Z,13Z,16Z,19Z)); PC(22:5(4Z,7Z,10Z,13Z,19Z)-O(16,17)/22:6(4Z,7Z,10Z,13Z,16Z,19Z)); PC(22:5(4Z,7Z,10Z,13Z,19Z)-O(16,17)/24:0); PC(22:5(4Z,7Z,10Z,13Z,19Z)-O(16,17)/24:1(15Z)); PC(22:5(4Z,7Z,10Z,13Z,19Z)-O(16,17)/2:0); PC(22:5(4Z,7Z,10Z,13Z,19Z)-O(16,17)/DiMe(11,3)); PC(22:5(4Z,7Z,10Z,13Z,19Z)-O(16,17)/DiMe(11,5)); PC(22:5(4Z,7Z,10Z,13Z,19Z)-O(16,17)/DiMe(13,5)); PC(22:5(4Z,7Z,10Z,13Z,19Z)-O(16,17)/DiMe(9,3)); PC(22:5(4Z,7Z,10Z,13Z,19Z)-O(16,17)/DiMe(9,5)); PC(22:5(4Z,7Z,10Z,13Z,19Z)-O(16,17)/P-16:0); PC(22:5(4Z,7Z,10Z,13Z,19Z)-O(16,17)/P-18:0); PC(22:5(4Z,7Z,10Z,13Z,19Z)-O(16,17)/P-18:1(11Z)); PC(22:5(4Z,7Z,10Z,13Z,19Z)-O(16,17)/P-18:1(9Z)); PC(22:5(7Z,10Z,13Z,16Z,19Z)/18:1(12Z)-2OH(9,10)); PC(22:5(7Z,10Z,13Z,16Z,19Z)/18:1(12Z)-O(9S,10R)); PC(22:5(7Z,10Z,13Z,16Z,19Z)/18:1(9Z)-O(12,13)); PC(22:5(7Z,10Z,13Z,16Z,19Z)/18:2(10E,12Z)+=O(9)); PC(22:5(7Z,10Z,13Z,16Z,19Z)/18:2(9Z,11E)+=O(13)); PC(22:5(7Z,10Z,13Z,16Z,19Z)/18:3(10,12,15)-OH(9)); PC(22:5(7Z,10Z,13Z,16Z,19Z)/18:3(9,11,15)-OH(13)); PC(22:5(7Z,10Z,13Z,16Z,19Z)/20:3(5Z,11Z,14Z)-O(8,9)); PC(22:5(7Z,10Z,13Z,16Z,19Z)/20:3(5Z,8Z,11Z)-O(14R,15S)); PC(22:5(7Z,10Z,13Z,16Z,19Z)/20:3(5Z,8Z,14Z)-O(11S,12R)); PC(22:5(7Z,10Z,13Z,16Z,19Z)/20:3(6,8,11)-OH(5)); PC(22:5(7Z,10Z,13Z,16Z,19Z)/20:3(8Z,11Z,14Z)-2OH(5,6)); PC(22:5(7Z,10Z,13Z,16Z,19Z)/20:3(8Z,11Z,14Z)-O(5,6)); PC(22:5(7Z,10Z,13Z,16Z,19Z)/20:4(5E,8Z,12Z,14Z)-OH(11R)); PC(22:5(7Z,10Z,13Z,16Z,19Z)/20:4(5Z,7E,11Z,14Z)-OH(9)); PC(22:5(7Z,10Z,13Z,16Z,19Z)/20:4(5Z,8Z,10E,14Z)-OH(12S)); PC(22:5(7Z,10Z,13Z,16Z,19Z)/20:4(5Z,8Z,11Z,13E)+=O(15)); PC(22:5(7Z,10Z,13Z,16Z,19Z)/20:4(5Z,8Z,11Z,13E)-OH(15S)); PC(22:5(7Z,10Z,13Z,16Z,19Z)/20:4(5Z,8Z,11Z,14Z)-OH(16R)); PC(22:5(7Z,10Z,13Z,16Z,19Z)/20:4(5Z,8Z,11Z,14Z)-OH(17)); PC(22:5(7Z,10Z,13Z,16Z,19Z)/20:4(5Z,8Z,11Z,14Z)-OH(18R)); PC(22:5(7Z,10Z,13Z,16Z,19Z)/20:4(5Z,8Z,11Z,14Z)-OH(19S)); PC(22:5(7Z,10Z,13Z,16Z,19Z)/20:4(5Z,8Z,11Z,14Z)-OH(20)); PC(22:5(7Z,10Z,13Z,16Z,19Z)/20:4(6E,8Z,11Z,13E)-2OH(5S,15S)); PC(22:5(7Z,10Z,13Z,16Z,19Z)/20:4(6E,8Z,11Z,14Z)+=O(5)); PC(22:5(7Z,10Z,13Z,16Z,19Z)/20:4(6E,8Z,11Z,14Z)-OH(5S)); PC(22:5(7Z,10Z,13Z,16Z,19Z)/20:4(6Z,8E,10E,14Z)-2OH(5S,12R)); PC(22:5(7Z,10Z,13Z,16Z,19Z)/20:4(7E,9E,11Z,13E)-3OH(5S,6R,15S)); PC(22:5(7Z,10Z,13Z,16Z,19Z)/20:4(8Z,11Z,14Z,17Z)-2OH(5S,6R)); PC(22:5(7Z,10Z,13Z,16Z,19Z)/20:5(5Z,8Z,10E,14Z,17Z)-OH(12)); PC(22:5(7Z,10Z,13Z,16Z,19Z)/20:5(5Z,8Z,11Z,14Z,16E)-OH(18)); PC(22:5(7Z,10Z,13Z,16Z,19Z)/20:5(5Z,8Z,11Z,14Z,16E)-OH(18R)); PC(22:5(7Z,10Z,13Z,16Z,19Z)/20:5(6E,8Z,11Z,14Z,17Z)-OH(5)); PC(22:5(7Z,10Z,13Z,16Z,19Z)/20:5(7Z,9Z,11E,13E,17Z)-3OH(5,6,15)); PC(22:5(7Z,10Z,13Z,16Z,19Z)/22:5(4Z,7Z,10Z,13Z,19Z)-O(16,17)); PC(22:5(7Z,10Z,13Z,16Z,19Z)/22:6(4Z,7Z,10Z,12E,16Z,19Z)-OH(14)); PC(22:5(7Z,10Z,13Z,16Z,19Z)/22:6(4Z,7Z,10Z,13E,15E,19Z)-OH(17)); PC(22:5(7Z,10Z,13Z,16Z,19Z)/22:6(4Z,7Z,11E,13Z,15E,19Z)-2OH(10S,17)); PC(22:5(7Z,10Z,13Z,16Z,19Z)/22:6(4Z,8Z,10Z,13Z,16Z,19Z)-OH(7)); PC(22:5(7Z,10Z,13Z,16Z,19Z)/22:6(5Z,7Z,10Z,13Z,16Z,19Z)-OH(4)); PC(22:5(7Z,10Z,13Z,16Z,19Z)/22:6(5Z,8E,10Z,13Z,15E,19Z)-2OH(7S, 17S)); PC(22:5(7Z,10Z,13Z,16Z,19Z)/5-iso PGF2VI); PC(22:5(7Z,10Z,13Z,16Z,19Z)/6 keto-PGF1alpha); PC(22:5(7Z,10Z,13Z,16Z,19Z)/LTE4); PC(22:5(7Z,10Z,13Z,16Z,19Z)/PGD1); PC(22:5(7Z,10Z,13Z,16Z,19Z)/PGD2); PC(22:5(7Z,10Z,13Z,16Z,19Z)/PGE1); PC(22:5(7Z,10Z,13Z,16Z,19Z)/PGE2); PC(22:5(7Z,10Z,13Z,16Z,19Z)/PGF1alpha); PC(22:5(7Z,10Z,13Z,16Z,19Z)/PGF2alpha); PC(22:5(7Z,10Z,13Z,16Z,19Z)/PGJ2); PC(22:5(7Z,10Z,13Z,16Z,19Z)/TXB2); PC(22:6(4Z,7Z,10Z,12E,16Z,19Z)-OH(14)/14:0); PC(22:6(4Z,7Z,10Z,12E,16Z,19Z)-OH(14)/14:1(9Z)); PC(22:6(4Z,7Z,10Z,12E,16Z,19Z)-OH(14)/15:0); PC(22:6(4Z,7Z,10Z,12E,16Z,19Z)-OH(14)/16:0); PC(22:6(4Z,7Z,10Z,12E,16Z,19Z)-OH(14)/16:1(9Z)); PC(22:6(4Z,7Z,10Z,12E,16Z,19Z)-OH(14)/17:0); PC(22:6(4Z,7Z,10Z,12E,16Z,19Z)-OH(14)/18:0); PC(22:6(4Z,7Z,10Z,12E,16Z,19Z)-OH(14)/18:1(11Z)); PC(22:6(4Z,7Z,10Z,12E,16Z,19Z)-OH(14)/18:1(9Z)); PC(22:6(4Z,7Z,10Z,12E,16Z,19Z)-OH(14)/18:2(9Z,12Z)); PC(22:6(4Z,7Z,10Z,12E,16Z,19Z)-OH(14)/18:3(6Z,9Z,12Z)); PC(22:6(4Z,7Z,10Z,12E,16Z,19Z)-OH(14)/18:3(9Z,12Z,15Z)); PC(22:6(4Z,7Z,10Z,12E,16Z,19Z)-OH(14)/18:4(6Z,9Z,12Z,15Z)); PC(22:6(4Z,7Z,10Z,12E,16Z,19Z)-OH(14)/20:0); PC(22:6(4Z,7Z,10Z,12E,16Z,19Z)-OH(14)/20:1(11Z)); PC(22:6(4Z,7Z,10Z,12E,16Z,19Z)-OH(14)/20:2(11Z,14Z)); PC(22:6(4Z,7Z,10Z,12E,16Z,19Z)-OH(14)/20:3(5Z,8Z,11Z)); PC(22:6(4Z,7Z,10Z,12E,16Z,19Z)-OH(14)/20:3(8Z,11Z,14Z)); PC(22:6(4Z,7Z,10Z,12E,16Z,19Z)-OH(14)/20:4(5Z,8Z,11Z,14Z)); PC(22:6(4Z,7Z,10Z,12E,16Z,19Z)-OH(14)/20:4(8Z,11Z,14Z,17Z)); PC(22:6(4Z,7Z,10Z,12E,16Z,19Z)-OH(14)/20:5(5Z,8Z,11Z,14Z,17Z)); PC(22:6(4Z,7Z,10Z,12E,16Z,19Z)-OH(14)/22:0); PC(22:6(4Z,7Z,10Z,12E,16Z,19Z)-OH(14)/22:1(13Z)); PC(22:6(4Z,7Z,10Z,12E,16Z,19Z)-OH(14)/22:2(13Z,16Z)); PC(22:6(4Z,7Z,10Z,12E,16Z,19Z)-OH(14)/22:3(10Z,13Z,16Z)); PC(22:6(4Z,7Z,10Z,12E,16Z,19Z)-OH(14)/22:4(7Z,10Z,13Z,16Z)); PC(22:6(4Z,7Z,10Z,12E,16Z,19Z)-OH(14)/22:5(4Z,7Z,10Z,13Z,16Z)); PC(22:6(4Z,7Z,10Z,12E,16Z,19Z)-OH(14)/22:5(7Z,10Z,13Z,16Z,19Z)); PC(22:6(4Z,7Z,10Z,12E,16Z,19Z)-OH(14)/22:6(4Z,7Z,10Z,13Z,16Z,19Z)); PC(22:6(4Z,7Z,10Z,12E,16Z,19Z)-OH(14)/24:0); PC(22:6(4Z,7Z,10Z,12E,16Z,19Z)-OH(14)/24:1(15Z)); PC(22:6(4Z,7Z,10Z,12E,16Z,19Z)-OH(14)/2:0); PC(22:6(4Z,7Z,10Z,12E,16Z,19Z)-OH(14)/DiMe(11,3)); PC(22:6(4Z,7Z,10Z,12E,16Z,19Z)-OH(14)/DiMe(13,5)); PC(22:6(4Z,7Z,10Z,12E,16Z,19Z)-OH(14)/DiMe(9,3)); PC(22:6(4Z,7Z,10Z,12E,16Z,19Z)-OH(14)/DiMe(9,5)); PC(22:6(4Z,7Z,10Z,12E,16Z,19Z)-OH(14)/P-16:0); PC(22:6(4Z,7Z,10Z,12E,16Z,19Z)-OH(14)/P-18:0); PC(22:6(4Z,7Z,10Z,12E,16Z,19Z)-OH(14)/P-18:1(11Z)); PC(22:6(4Z,7Z,10Z,12E,16Z,19Z)-OH(14)/P-18:1(9Z)); PC(22:6(4Z,7Z,10Z,13E,15E,19Z)-OH(17)/14:0); PC(22:6(4Z,7Z,10Z,13E,15E,19Z)-OH(17)/14:1(9Z)); PC(22:6(4Z,7Z,10Z,13E,15E,19Z)-OH(17)/15:0); PC(22:6(4Z,7Z,10Z,13E,15E,19Z)-OH(17)/16:0); PC(22:6(4Z,7Z,10Z,13E,15E,19Z)-OH(17)/16:1(9Z)); PC(22:6(4Z,7Z,10Z,13E,15E,19Z)-OH(17)/17:0); PC(22:6(4Z,7Z,10Z,13E,15E,19Z)-OH(17)/18:0); PC(22:6(4Z,7Z,10Z,13E,15E,19Z)-OH(17)/18:1(11Z)); PC(22:6(4Z,7Z,10Z,13E,15E,19Z)-OH(17)/18:1(9Z)); PC(22:6(4Z,7Z,10Z,13E,15E,19Z)-OH(17)/18:2(9Z,12Z)); PC(22:6(4Z,7Z,10Z,13E,15E,19Z)-OH(17)/18:3(6Z,9Z,12Z))

Protein: Phospholipid scramblase 1 (gene PLSCR1, UniProt O15162, HMDBP01967, locus 3q23); also called Ca(2+)-dependent phospholipid scramblase 1, Erythrocyte phospholipid scramblase, MmTRA1b, PL scramblase 1 (part 9 of 12)